One subsystem of EMBL GEMs Xanthomonas massiliensis SN8, a genome-scale metabolic model of Xanthomonas massiliensis SN8: 12 reactions and 14 genes.
The model file names no subsystems; reactions are grouped by the subsystem or pathway that their identifiers have in BiGG, VMH, KEGG or MetaCyc, so a group may be only a fragment of its pathway.

1. Alkaline phosphatase  Dihydroneopterin, EC 3.1.3.1
   2-Amino-4-hydroxy-6-(erythro-1,2,3-trihydroxypropyl)dihydropteridine triphosphate + 3 H2O => Dihydroneopterin + 2 H+ + 3 Phosphate  (cytosol)
   Genes: WP_066096875.1

2. Folate reductase, EC 1.5.1.3
   Nicotinamide adenine dinucleotide phosphate - reduced + Folate => 7,8-Dihydrofolate + Nicotinamide adenine dinucleotide phosphate  (cytosol)
   Genes: WP_066097781.1

3. Glycolaldehyde dehydrogenase, EC 1.2.1.21
   Glycolaldehyde + H2O + Nicotinamide adenine dinucleotide => Glycolate + 2 H+ + Nicotinamide adenine dinucleotide - reduced  (cytosol)

4. 2-amino-4-hydroxy-6-hydroxymethyldihydropteridine diphosphokinase
   ATP + 2 Amino 4 hydroxy 6 hydroxymethyl 7 8 dihydropteridine => AMP + H+ + 2 Amino 4 hydroxy 6 hydroxymethyl 7 8 dihydropteridine diphosphate  (cytosol)
   Genes: WP_066095724.1

5. Dihydropteroate synthase, EC 2.5.1.15
   4-Aminobenzoate + 2 Amino 4 hydroxy 6 hydroxymethyl 7 8 dihydropteridine diphosphate => Dihydropteroate + Diphosphate  (cytosol)
   Genes: WP_066095659.1 or WP_066095724.1

6. Aminomethyltransferase, EC 2.1.2.10
   5-Formyltetrahydrofolate + H+ => H2O + 5,10-Methenyltetrahydrofolate  (cytosol)
   Genes: WP_066094178.1

7. Methenyltetrahydrofolate cyclohydrolase, EC 3.5.4.9
   H2O + 5,10-Methenyltetrahydrofolate <=> 10-Formyltetrahydrofolate + H+  (cytosol)
   Genes: WP_066095119.1

8. Formyltetrahydrofolate deformylase, EC 3.5.1.10
   10-Formyltetrahydrofolate + H2O => Formate + H+ + 5,6,7,8-Tetrahydrofolate  (cytosol)
   Genes: WP_066092083.1

9. Glycine Cleavage System, EC 2.1.2.10
   Glycine + Nicotinamide adenine dinucleotide + 5,6,7,8-Tetrahydrofolate => CO2 + 5,10-Methylenetetrahydrofolate + Nicotinamide adenine dinucleotide - reduced + Ammonium  (cytosol)
   Genes: (WP_066093472.1 and WP_066097365.1 and WP_066097366.1 and WP_066097473.1) or (WP_066096402.1 and WP_066097365.1 and WP_066097366.1 and WP_066097473.1)

10. Methylenetetrahydrofolate dehydrogenase (NADP), EC 1.5.1.5
   5,10-Methylenetetrahydrofolate + Nicotinamide adenine dinucleotide phosphate <=> 5,10-Methenyltetrahydrofolate + Nicotinamide adenine dinucleotide phosphate - reduced  (cytosol)
   Genes: WP_066095119.1

11. Tetrahydrofolate aminomethyltransferase, EC 2.1.2.10
   H2O + 5,10-Methenyltetrahydrofolate => 5-Formyltetrahydrofolate + H+  (cytosol)
   Genes: WP_066098017.1

12. 5 10 methylenetetrahydrofolatereductase  NADPH, EC 1.5.1.20
   2 H+ + 5,10-Methylenetetrahydrofolate + Nicotinamide adenine dinucleotide phosphate - reduced => 5-Methyltetrahydrofolate + Nicotinamide adenine dinucleotide phosphate  (cytosol)
   Genes: WP_066097952.1

Subsystem: Folate Metabolism